Lysine metabolism in Streptococcus gordonii str. Challis substr. CH1
Subsystem of Streptococcus gordonii str. Challis substr. CH1 (cgj-tang/MAMBO_MCMC_run), a genome-scale metabolic model of Streptococcus gordonii str. Challis substr. CH1. It holds 6 reactions and 4 genes.
The model file names no subsystems; reactions are grouped by the subsystem or pathway that their identifiers have in BiGG, VMH, KEGG or MetaCyc, so a group may be only a fragment of its pathway.

1. Lysine biosynthesis AAA pathway 2/AcetylCoA to Lysine
   N2-Acetyl-L-aminoadipyl-delta-phosphate + Nicotinamide adenine dinucleotide phosphate - reduced → N2-Acetyl-L-aminoadipate semialdehyde + Nicotinamide adenine dinucleotide phosphate + hydrogenphosphate  (cytosol)
   Genes: g.1638.peg.316

2. N-acetyl-L,L-diaminopimelate deacetylase irreversible
   Water + N6-Acetyl-LL-2,6-diaminoheptanedioate → LL-2,6-Diaminoheptanedioate + acetate  (cytosol)
   Genes: g.1638.peg.18

3. Dihydrodipicolinate reductase (NADPH), reversible, EC 1.3.1.26
   2,3-Dihydrodipicolinate + proton + Nicotinamide adenine dinucleotide phosphate - reduced ⇌ Nicotinamide adenine dinucleotide phosphate + 2,3,4,5-Tetrahydrodipicolinate  (cytosol)

4. L,L-diaminopimelate aminotransferase (irreversible)
   L-glutamate(1-) + Water + proton + 2,3,4,5-Tetrahydrodipicolinate → LL-2,6-Diaminoheptanedioate + 2-Oxoglutarate  (cytosol)

5. Acetyl-L,L-diaminopimelate aminotransferase, EC 2.6.1.-
   2-Oxoglutarate + N6-Acetyl-LL-2,6-diaminoheptanedioate ⇌ N Acetyl L 2 amino 6 oxopimelate + L-glutamate(1-)  (cytosol)
   Genes: g.1638.peg.1354

6. L-2-Amino-6-oxopimelate conversion to 2,3,4,5-Tetrahydrodipicolinate (spontaneous)
   L-2-Amino-6-oxopimelate → Water + proton + 2,3,4,5-Tetrahydrodipicolinate  (cytosol)
   Genes: Unknown

Genes: g.1638.peg.316, g.1638.peg.1354, g.1638.peg.18, Unknown